One subsystem of AGORA2 Staphylococcus aureus subsp aureus VRS11b, a genome-scale metabolic model of Staphylococcus aureus subsp aureus VRS11b, version 2.01: 8 reactions and 7 genes.

1. 6-phospho-beta-galactosidase, EC 3.2.1.85
   H2O + Lactose 6-phosphate <-> 6-Phospho-D-galactose + D-glucose  (cytosol)

2. galactose-6-phosphate isomerase, EC 5.3.1.26
   6-Phospho-D-galactose <-> D-Tagatose 6-phosphate  (cytosol)
   Genes: MQW_RS20840 or MQW_RS20835

3. Galactitol-1-phosphate dehydrogenase, EC 1.1.1.251
   Galactitol 1-phosphate + NAD+ <-> H+ + NADH + D-Tagatose 6-phosphate  (cytosol)
   Genes: MQW_RS06785

4. Galactokinase, EC 2.7.1.6
   ATP + D-Galactose -> ADP + D-galactopyranose 1-phosphate + H+  (cytosol)

5. UDPglucose-Hexose-1-Phosphate Uridylyltransferase, EC 2.7.7.12
   D-galactopyranose 1-phosphate + UDPglucose <-> D-Glucose 1-phosphate + UDP-D-galactose(2-)  (cytosol)

6. UTP-Glucose-1-Phosphate Uridylyltransferase, EC 2.7.7.9
   D-Glucose 1-phosphate + H+ + UTP <-> Diphosphate + UDPglucose  (cytosol)
   Genes: MQW_RS17555

7. UDPglucose 4-Epimerase, EC 5.1.3.2
   UDPglucose <-> UDP-D-galactose(2-)  (cytosol)
   Genes: MQW_RS06195 or MQW_RS06370

8. Tagatose-bisphosphate aldolase, EC 4.1.2.40
   D-Tagatose 1,6-biphosphate <-> Dihydroxyacetone phosphate + Glyceraldehyde 3-phosphate  (cytosol)
   Genes: MQW_RS16070

Subsystem: Galactose metabolism